GPB:bin_000082 (msysbio/microbetag): Transport, Inner Membrane
Organism: an organism or community that the file does not name
95 reactions and 19 genes.
The model file names no subsystems; reactions are grouped by the subsystem or pathway that their identifiers have in BiGG, VMH, KEGG or MetaCyc, so a group may be only a fragment of its pathway.

1. 1,2 diacylglycerol transport via flipping (periplasm to cytoplasm, n-C12:0) (12DGR120tipp)
   1,2-Diacyl-sn-glycerol (didodecanoyl, n-C12:0) [periplasm] → 1,2-Diacyl-sn-glycerol (didodecanoyl, n-C12:0) [cytosol]

2. 1,2 diacylglycerol transport via flipping (periplasm to cytoplasm, n-C14:0) (12DGR140tipp)
   1,2-Diacyl-sn-glycerol (ditetradecanoyl, n-C14:0) [periplasm] → 1,2-Diacyl-sn-glycerol (ditetradecanoyl, n-C14:0) [cytosol]

3. 1,2 diacylglycerol transport via flipping (periplasm to cytoplasm, n-C14:1) (12DGR141tipp)
   1,2-Diacyl-sn-glycerol (ditetradec-7-enoyl, n-C14:1) [periplasm] → 1,2-Diacyl-sn-glycerol (ditetradec-7-enoyl, n-C14:1) [cytosol]

4. 1,2 diacylglycerol transport via flipping (periplasm to cytoplasm, n-C16:0) (12DGR160tipp)
   1,2-Diacyl-sn-glycerol (dihexadecanoyl, n-C16:0) [periplasm] → 1,2-Diacyl-sn-glycerol (dihexadecanoyl, n-C16:0) [cytosol]

5. 1,2 diacylglycerol transport via flipping (periplasm to cytoplasm, n-C16:1) (12DGR161tipp)
   1,2-Diacyl-sn-glycerol (dihexadec-9-enoyl, n-C16:1) [periplasm] → 1,2-Diacyl-sn-glycerol (dihexadec-9-enoyl, n-C16:1) [cytosol]

6. 1,2 diacylglycerol transport via flipping (periplasm to cytoplasm, n-C18:0) (12DGR180tipp)
   1,2-Diacyl-sn-glycerol (dioctadecanoyl, n-C18:0) [periplasm] → 1,2-Diacyl-sn-glycerol (dioctadecanoyl, n-C18:0) [cytosol]

7. 1,2 diacylglycerol transport via flipping (periplasm to cytoplasm, n-C18:1) (12DGR181tipp)
   1,2-Diacyl-sn-glycerol (dioctadec-11-enoyl, n-C18:1) [periplasm] → 1,2-Diacyl-sn-glycerol (dioctadec-11-enoyl, n-C18:1) [cytosol]

8. 2 5 diketo D gluconate transport via proton symport  reversible  periplasm (25DKGLCNt2rpp)
   2,5-diketo-D-gluconate [periplasm] + H+ [periplasm] → 2,5-diketo-D-gluconate [cytosol] + H+ [cytosol]

9. 2-Acyl-sn-glycero-3-phosphoethanolamine (n-C12:0) transporter via facilitated diffusion (periplasm) (2AGPE120tipp)
   2-Acyl-sn-glycero-3-phosphoethanolamine (n-C12:0) [periplasm] → 2-Acyl-sn-glycero-3-phosphoethanolamine (n-C12:0) [cytosol]

10. 2-Acyl-sn-glycero-3-phosphoethanolamine (n-C14:1) transporter via facilitated diffusion (periplasm) (2AGPE141tipp)
   2-Acyl-sn-glycero-3-phosphoethanolamine (n-C14:1) [periplasm] → 2-Acyl-sn-glycero-3-phosphoethanolamine (n-C14:1) [cytosol]

11. 2-Acyl-sn-glycero-3-phosphoethanolamine (n-C16:1) transporter via facilitated diffusion (periplasm) (2AGPE161tipp)
   2-Acyl-sn-glycero-3-phosphoethanolamine (n-C16:1) [periplasm] → 2-Acyl-sn-glycero-3-phosphoethanolamine (n-C16:1) [cytosol]

12. 2-Acyl-sn-glycero-3-phosphoglycerol (n-C12:0) transporter via facilitated diffusion (periplasm) (2AGPG120tipp)
   2-Acyl-sn-glycero-3-phosphoglycerol (n-C12:0) [periplasm] → 2-Acyl-sn-glycero-3-phosphoglycerol (n-C12:0) [cytosol]

13. 2-Acyl-sn-glycero-3-phosphoglycerol (n-C14:0) transporter via facilitated diffusion (periplasm) (2AGPG140tipp)
   2-Acyl-sn-glycero-3-phosphoglycerol (n-C14:0) [periplasm] → 2-Acyl-sn-glycero-3-phosphoglycerol (n-C14:0) [cytosol]

14. 2-Acyl-sn-glycero-3-phosphoglycerol (n-C14:1) transporter via facilitated diffusion (periplasm) (2AGPG141tipp)
   2-Acyl-sn-glycero-3-phosphoglycerol (n-C14:1) [periplasm] → 2-Acyl-sn-glycero-3-phosphoglycerol (n-C14:1) [cytosol]

15. 2-Acyl-sn-glycero-3-phosphoglycerol (n-C16:0) transporter via facilitated diffusion (periplasm) (2AGPG160tipp)
   2-Acyl-sn-glycero-3-phosphoglycerol (n-C16:0) [periplasm] → 2-Acyl-sn-glycero-3-phosphoglycerol (n-C16:0) [cytosol]

16. 2-Acyl-sn-glycero-3-phosphoglycerol (n-C16:1) transporter via facilitated diffusion (periplasm) (2AGPG161tipp)
   2-Acyl-sn-glycero-3-phosphoglycerol (n-C16:1) [periplasm] → 2-Acyl-sn-glycero-3-phosphoglycerol (n-C16:1) [cytosol]

17. 2-Acyl-sn-glycero-3-phosphoglycerol (n-C18:0) transporter via facilitated diffusion (periplasm) (2AGPG180tipp)
   2-Acyl-sn-glycero-3-phosphoglycerol (n-C18:0) [periplasm] → 2-Acyl-sn-glycero-3-phosphoglycerol (n-C18:0) [cytosol]

18. 2-Acyl-sn-glycero-3-phosphoglycerol (n-C18:1) transporter via facilitated diffusion (periplasm) (2AGPG181tipp)
   2-Acyl-sn-glycero-3-phosphoglycerol (n-C18:1) [periplasm] → 2-Acyl-sn-glycero-3-phosphoglycerol (n-C18:1) [cytosol]

19. D-alanyl-D-alanine (DalaDala) transport via ABC system (periplasm) (ALAALAabcpp)
   D-Alanyl-D-alanine [periplasm] + ATP [cytosol] + H2O [cytosol] → ADP [cytosol] + D-Alanyl-D-alanine [cytosol] + H+ [cytosol] + Phosphate [cytosol]

20. L-arginine transport via ABC system (periplasm) (ARGabcpp), EC 3.6.3.21
   L-Arginine [periplasm] + ATP [cytosol] + H2O [cytosol] → ADP [cytosol] + L-Arginine [cytosol] + H+ [cytosol] + Phosphate [cytosol]
   Genes: GPB_bin_000082_GPB_bin_000082_contig_000001_117 or GPB_bin_000082_GPB_bin_000082_contig_000001_1785 or GPB_bin_000082_GPB_bin_000082_contig_000001_1879

21. Arginine/ornithine antiporter (periplasm) (ARGORNt7pp)
   L-Arginine [periplasm] + Ornithine [cytosol] ⇌ L-Arginine [cytosol] + Ornithine [periplasm]

22. Ornithine transport via ABC system (periplasm) (ORNabcpp), EC 3.6.3.21
   ATP [cytosol] + H2O [cytosol] + Ornithine [periplasm] → ADP [cytosol] + H+ [cytosol] + Ornithine [cytosol] + Phosphate [cytosol]
   Genes: GPB_bin_000082_GPB_bin_000082_contig_000001_117 or GPB_bin_000082_GPB_bin_000082_contig_000001_1785

23. Putrescine/ornithine antiporter (periplasm) (PTRCORNt7pp)
   Ornithine [cytosol] + Putrescine [periplasm] ⇌ Ornithine [periplasm] + Putrescine [cytosol]

24. L-aspartate transport via ABC system (periplasm) (ASPabcpp), EC 3.6.3.21
   L-Aspartate [periplasm] + ATP [cytosol] + H2O [cytosol] → ADP [cytosol] + L-Aspartate [cytosol] + H+ [cytosol] + Phosphate [cytosol]
   Genes: GPB_bin_000082_GPB_bin_000082_contig_000001_1879

25. Lysine/Cadaverine antiporter (periplasm) (CADVtpp)
   1,5-Diaminopentane [cytosol] + H+ [periplasm] + L-Lysine [periplasm] → 1,5-Diaminopentane [periplasm] + H+ [cytosol] + L-Lysine [cytosol]

26. Chloramphenicol transport via diffusion  periplasm to cytosol (CMt2ppi)
   Chloramphenicol [periplasm] → Chloramphenicol [cytosol]

27. CO2 transporter via diffusion (periplasm) (CO2tpp)
   CO2 [periplasm] ⇌ CO2 [cytosol]
   Genes: none (spontaneous)

28. Copper transport via ABC system (periplasm) (CUabcpp), EC 3.6.3.4
   ATP [cytosol] + Copper [periplasm] + H2O [cytosol] → ADP [cytosol] + Copper [cytosol] + H+ [cytosol] + Phosphate [cytosol]
   Genes: GPB_bin_000082_GPB_bin_000082_contig_000001_1817

29. D-alanine transport in via proton symport (periplasm) (DALAt2pp)
   D-Alanine [periplasm] + H+ [periplasm] → D-Alanine [cytosol] + H+ [cytosol]

30. M-diaminopimelic acid ABC transport (periplasm) (DAPabcpp)
   Meso-2,6-Diaminoheptanedioate [periplasm] + ATP [cytosol] + H2O [cytosol] → Meso-2,6-Diaminoheptanedioate [cytosol] + ADP [cytosol] + H+ [cytosol] + Phosphate [cytosol]
   Genes: GPB_bin_000082_GPB_bin_000082_contig_000001_1787

31. Enterochelin transport2 via ABC system periplasm (FEENTER2tpp)
   ATP [cytosol] + Enterochelin [cytosol] + H2O [cytosol] → ADP [cytosol] + Enterochelin [periplasm] + H+ [cytosol] + Phosphate [cytosol]
   Genes: GPB_bin_000082_GPB_bin_000082_contig_000001_1614 or GPB_bin_000082_GPB_bin_000082_contig_000001_1744

32. D-glucose transport via ABC system (periplasm) (GLCabcpp), EC 3.6.3.17
   ATP [cytosol] + D-Glucose [periplasm] + H2O [cytosol] → ADP [cytosol] + D-Glucose [cytosol] + H+ [cytosol] + Phosphate [cytosol]
   Genes: GPB_bin_000082_GPB_bin_000082_contig_000001_1879

33. L-glutamine transport via ABC system (periplasm) (GLNabcpp), EC 3.6.3.21
   ATP [cytosol] + L-Glutamine [periplasm] + H2O [cytosol] → ADP [cytosol] + L-Glutamine [cytosol] + H+ [cytosol] + Phosphate [cytosol]
   Genes: GPB_bin_000082_GPB_bin_000082_contig_000001_1785 or GPB_bin_000082_GPB_bin_000082_contig_000001_748

34. L-glutamate transport via ABC system (periplasm) (GLUabcpp), EC 3.6.3.21
   ATP [cytosol] + L-Glutamate [periplasm] + H2O [cytosol] → ADP [cytosol] + L-Glutamate [cytosol] + H+ [cytosol] + Phosphate [cytosol]
   Genes: GPB_bin_000082_GPB_bin_000082_contig_000001_1879

35. Glycerol transport via channel (periplasm) (GLYCtpp)
   Glycerol [cytosol] ⇌ Glycerol [periplasm]
   Genes: none (spontaneous)

36. Glutathione export via ABC system (cytoplasm to periplasm) (GTHRDabc2pp)
   ATP [cytosol] + Reduced glutathione [cytosol] + H2O [cytosol] → ADP [cytosol] + Reduced glutathione [periplasm] + H+ [cytosol] + Phosphate [cytosol]
   Genes: GPB_bin_000082_GPB_bin_000082_contig_000001_19 and GPB_bin_000082_GPB_bin_000082_contig_000001_548

37. L-histidine transport via ABC system (periplasm) (HISabcpp), EC 3.6.3.21
   ATP [cytosol] + H2O [cytosol] + L-Histidine [periplasm] → ADP [cytosol] + H+ [cytosol] + L-Histidine [cytosol] + Phosphate [cytosol]
   Genes: GPB_bin_000082_GPB_bin_000082_contig_000001_117 or GPB_bin_000082_GPB_bin_000082_contig_000001_1879

38. L-leucine transport via ABC system (periplasm) (LEUabcpp)
   ATP [cytosol] + H2O [cytosol] + L-Leucine [periplasm] → ADP [cytosol] + H+ [cytosol] + L-Leucine [cytosol] + Phosphate [cytosol]
   Genes: GPB_bin_000082_GPB_bin_000082_contig_000001_1879

39. L-lysine transport via ABC system (periplasm) (LYSabcpp), EC 3.6.3.21
   ATP [cytosol] + H2O [cytosol] + L-Lysine [periplasm] → ADP [cytosol] + H+ [cytosol] + L-Lysine [cytosol] + Phosphate [cytosol]
   Genes: GPB_bin_000082_GPB_bin_000082_contig_000001_117 or GPB_bin_000082_GPB_bin_000082_contig_000001_1785

40. Maltohexaose transport via ABC system (periplasm) (MALTHXabcpp)
   ATP [cytosol] + H2O [cytosol] + Maltohexaose [periplasm] → ADP [cytosol] + H+ [cytosol] + Maltohexaose [cytosol] + Phosphate [cytosol]
   Genes: GPB_bin_000082_GPB_bin_000082_contig_000001_1194

41. Maltose transport via ABC system (periplasm) (MALTabcpp), EC 3.6.3.19
   ATP [cytosol] + H2O [cytosol] + Maltose [periplasm] → ADP [cytosol] + H+ [cytosol] + Maltose [cytosol] + Phosphate [cytosol]
   Genes: GPB_bin_000082_GPB_bin_000082_contig_000001_1194

42. Cytosine transport in via proton symport  periplasm (MCSNtpp)
   5-Methylcytosine [periplasm] + H+ [periplasm] → 5-Methylcytosine [cytosol] + H+ [cytosol]

43. L-methionine transport via ABC system (periplasm) (METabcpp)
   ATP [cytosol] + H2O [cytosol] + L-Methionine [periplasm] → ADP [cytosol] + H+ [cytosol] + L-Methionine [cytosol] + Phosphate [cytosol]
   Genes: GPB_bin_000082_GPB_bin_000082_contig_000001_1879 or GPB_bin_000082_GPB_bin_000082_contig_000001_748

44. Manganese transport in via permease (no H+) (MN2tipp)
   Manganese [cytosol] → Manganese [periplasm]
   Genes: GPB_bin_000082_GPB_bin_000082_contig_000001_525

45. Phosphatidate transport via ABC system (n-C12:0, periplasm) (PA120abcpp)
   ATP [cytosol] + H2O [cytosol] + 1,2-didodecanoyl-sn-glycerol 3-phosphate [cytosol] → ADP [cytosol] + H+ [cytosol] + 1,2-didodecanoyl-sn-glycerol 3-phosphate [periplasm] + Phosphate [cytosol]
   Genes: GPB_bin_000082_GPB_bin_000082_contig_000001_1745 or GPB_bin_000082_GPB_bin_000082_contig_000001_951

46. Phosphatidate transport via ABC system (n-C14:0, periplasm) (PA140abcpp)
   ATP [cytosol] + H2O [cytosol] + 1,2-ditetradecanoyl-sn-glycerol 3-phosphate [cytosol] → ADP [cytosol] + H+ [cytosol] + 1,2-ditetradecanoyl-sn-glycerol 3-phosphate [periplasm] + Phosphate [cytosol]
   Genes: GPB_bin_000082_GPB_bin_000082_contig_000001_1745 or GPB_bin_000082_GPB_bin_000082_contig_000001_951

47. Phosphatidate transport via ABC system (n-C14:1, periplasm) (PA141abcpp)
   ATP [cytosol] + H2O [cytosol] + 1,2-ditetradec-7-enoyl-sn-glycerol 3-phosphate [cytosol] → ADP [cytosol] + H+ [cytosol] + 1,2-ditetradec-7-enoyl-sn-glycerol 3-phosphate [periplasm] + Phosphate [cytosol]
   Genes: GPB_bin_000082_GPB_bin_000082_contig_000001_1745 or GPB_bin_000082_GPB_bin_000082_contig_000001_951

48. Phosphatidate transport via ABC system (n-C16:0, periplasm) (PA160abcpp)
   ATP [cytosol] + H2O [cytosol] + 1,2-dihexadecanoyl-sn-glycerol 3-phosphate [cytosol] → ADP [cytosol] + H+ [cytosol] + 1,2-dihexadecanoyl-sn-glycerol 3-phosphate [periplasm] + Phosphate [cytosol]
   Genes: GPB_bin_000082_GPB_bin_000082_contig_000001_1745 or GPB_bin_000082_GPB_bin_000082_contig_000001_951

49. Phosphatidate transport via ABC system (n-C16:1, periplasm) (PA161abcpp)
   ATP [cytosol] + H2O [cytosol] + 1,2-dihexadec-9-enoyl-sn-glycerol 3-phosphate [cytosol] → ADP [cytosol] + H+ [cytosol] + 1,2-dihexadec-9-enoyl-sn-glycerol 3-phosphate [periplasm] + Phosphate [cytosol]
   Genes: GPB_bin_000082_GPB_bin_000082_contig_000001_1745 or GPB_bin_000082_GPB_bin_000082_contig_000001_951

50. Phosphatidate transport via ABC system (n-C18:0, periplasm) (PA180abcpp)
   ATP [cytosol] + H2O [cytosol] + 1,2-dioctadecanoyl-sn-glycerol 3-phosphate [cytosol] → ADP [cytosol] + H+ [cytosol] + 1,2-dioctadecanoyl-sn-glycerol 3-phosphate [periplasm] + Phosphate [cytosol]
   Genes: GPB_bin_000082_GPB_bin_000082_contig_000001_1745 or GPB_bin_000082_GPB_bin_000082_contig_000001_951

51. Phosphatidate transport via ABC system (n-C18:1, periplasm) (PA181abcpp)
   ATP [cytosol] + H2O [cytosol] + 1,2-dioctadec-11-enoyl-sn-glycerol 3-phosphate [cytosol] → ADP [cytosol] + H+ [cytosol] + 1,2-dioctadec-11-enoyl-sn-glycerol 3-phosphate [periplasm] + Phosphate [cytosol]
   Genes: GPB_bin_000082_GPB_bin_000082_contig_000001_1745 or GPB_bin_000082_GPB_bin_000082_contig_000001_951

52. Phosphatidylethanolamine transport via ABC system (n-C12:0, periplasm) (PE120abcpp)
   ATP [cytosol] + H2O [cytosol] + Phosphatidylethanolamine (didodecanoyl, n-C12:0) [cytosol] → ADP [cytosol] + H+ [cytosol] + Phosphatidylethanolamine (didodecanoyl, n-C12:0) [periplasm] + Phosphate [cytosol]
   Genes: GPB_bin_000082_GPB_bin_000082_contig_000001_1745 or GPB_bin_000082_GPB_bin_000082_contig_000001_951

53. Phosphatidylethanolamine transport via ABC system (n-C14:1, periplasm) (PE141abcpp)
   ATP [cytosol] + H2O [cytosol] + Phosphatidylethanolamine (ditetradec-7-enoyl, n-C14:1) [cytosol] → ADP [cytosol] + H+ [cytosol] + Phosphatidylethanolamine (ditetradec-7-enoyl, n-C14:1) [periplasm] + Phosphate [cytosol]
   Genes: GPB_bin_000082_GPB_bin_000082_contig_000001_1745 or GPB_bin_000082_GPB_bin_000082_contig_000001_951

54. Phosphatidylethanolamine transport via ABC system (n-C16:1, periplasm) (PE161abcpp)
   ATP [cytosol] + H2O [cytosol] + Phosphatidylethanolamine (dihexadec-9enoyl, n-C16:1) [cytosol] → ADP [cytosol] + H+ [cytosol] + Phosphatidylethanolamine (dihexadec-9enoyl, n-C16:1) [periplasm] + Phosphate [cytosol]
   Genes: GPB_bin_000082_GPB_bin_000082_contig_000001_1745 or GPB_bin_000082_GPB_bin_000082_contig_000001_951

55. Phosphatidylglycerol transport via ABC system (n-C12:0, periplasm) (PG120abcpp)
   ATP [cytosol] + H2O [cytosol] + Phosphatidylglycerol (didodecanoyl, n-C12:0) [cytosol] → ADP [cytosol] + H+ [cytosol] + Phosphatidylglycerol (didodecanoyl, n-C12:0) [periplasm] + Phosphate [cytosol]
   Genes: GPB_bin_000082_GPB_bin_000082_contig_000001_1745 or GPB_bin_000082_GPB_bin_000082_contig_000001_951

56. Phosphatidylglycerol transport via ABC system (n-C14:0, periplasm) (PG140abcpp)
   ATP [cytosol] + H2O [cytosol] + Phosphatidylglycerol (ditetradecanoyl, n-C14:0) [cytosol] → ADP [cytosol] + H+ [cytosol] + Phosphatidylglycerol (ditetradecanoyl, n-C14:0) [periplasm] + Phosphate [cytosol]
   Genes: GPB_bin_000082_GPB_bin_000082_contig_000001_1745 or GPB_bin_000082_GPB_bin_000082_contig_000001_951

57. Phosphatidylglycerol transport via ABC system (n-C14:1, periplasm) (PG141abcpp)
   ATP [cytosol] + H2O [cytosol] + Phosphatidylglycerol (ditetradec-7-enoyl, n-C14:1) [cytosol] → ADP [cytosol] + H+ [cytosol] + Phosphatidylglycerol (ditetradec-7-enoyl, n-C14:1) [periplasm] + Phosphate [cytosol]
   Genes: GPB_bin_000082_GPB_bin_000082_contig_000001_1745 or GPB_bin_000082_GPB_bin_000082_contig_000001_951

58. Phosphatidylglycerol transport via ABC system (n-C16:0, periplasm) (PG160abcpp)
   ATP [cytosol] + H2O [cytosol] + Phosphatidylglycerol (dihexadecanoyl, n-C16:0) [cytosol] → ADP [cytosol] + H+ [cytosol] + Phosphatidylglycerol (dihexadecanoyl, n-C16:0) [periplasm] + Phosphate [cytosol]
   Genes: GPB_bin_000082_GPB_bin_000082_contig_000001_1745 or GPB_bin_000082_GPB_bin_000082_contig_000001_951

59. Phosphatidylglycerol transport via ABC system (n-C16:1, periplasm) (PG161abcpp)
   ATP [cytosol] + H2O [cytosol] + Phosphatidylglycerol (dihexadec-9-enoyl, n-C16:1) [cytosol] → ADP [cytosol] + H+ [cytosol] + Phosphatidylglycerol (dihexadec-9-enoyl, n-C16:1) [periplasm] + Phosphate [cytosol]
   Genes: GPB_bin_000082_GPB_bin_000082_contig_000001_1745 or GPB_bin_000082_GPB_bin_000082_contig_000001_951

60. Phosphatidylglycerol transport via ABC system (n-C18:0, periplasm) (PG180abcpp)
   ATP [cytosol] + H2O [cytosol] + Phosphatidylglycerol (dioctadecanoyl, n-C18:0) [cytosol] → ADP [cytosol] + H+ [cytosol] + Phosphatidylglycerol (dioctadecanoyl, n-C18:0) [periplasm] + Phosphate [cytosol]
   Genes: GPB_bin_000082_GPB_bin_000082_contig_000001_1745 or GPB_bin_000082_GPB_bin_000082_contig_000001_951

61. Phosphatidylglycerol transport via ABC system (n-C18:1, periplasm) (PG181abcpp)
   ATP [cytosol] + H2O [cytosol] + Phosphatidylglycerol (dioctadec-11-enoyl, n-C18:1) [cytosol] → ADP [cytosol] + H+ [cytosol] + Phosphatidylglycerol (dioctadec-11-enoyl, n-C18:1) [periplasm] + Phosphate [cytosol]
   Genes: GPB_bin_000082_GPB_bin_000082_contig_000001_1745 or GPB_bin_000082_GPB_bin_000082_contig_000001_951

62. Phosphatidylglycerophosphate transport via ABC system (n-C12:0, periplasm) (PGP120abcpp)
   ATP [cytosol] + H2O [cytosol] + Phosphatidylglycerophosphate (didodecanoyl, n-C12:0) [cytosol] → ADP [cytosol] + H+ [cytosol] + Phosphatidylglycerophosphate (didodecanoyl, n-C12:0) [periplasm] + Phosphate [cytosol]
   Genes: GPB_bin_000082_GPB_bin_000082_contig_000001_1745 or GPB_bin_000082_GPB_bin_000082_contig_000001_951

63. Phosphatidylglycerophosphate transport via ABC system (n-C14:0, periplasm) (PGP140abcpp)
   ATP [cytosol] + H2O [cytosol] + Phosphatidylglycerophosphate (ditetradecanoyl, n-C14:0) [cytosol] → ADP [cytosol] + H+ [cytosol] + Phosphatidylglycerophosphate (ditetradecanoyl, n-C14:0) [periplasm] + Phosphate [cytosol]
   Genes: GPB_bin_000082_GPB_bin_000082_contig_000001_1745 or GPB_bin_000082_GPB_bin_000082_contig_000001_951

64. Phosphatidylglycerophosphate transport via ABC system (n-C14:1, periplasm) (PGP141abcpp)
   ATP [cytosol] + H2O [cytosol] + Phosphatidylglycerophosphate (ditetradec-7-enoyl, n-C14:1) [cytosol] → ADP [cytosol] + H+ [cytosol] + Phosphatidylglycerophosphate (ditetradec-7-enoyl, n-C14:1) [periplasm] + Phosphate [cytosol]
   Genes: GPB_bin_000082_GPB_bin_000082_contig_000001_1745 or GPB_bin_000082_GPB_bin_000082_contig_000001_951

65. Phosphatidylglycerophosphate transport via ABC system (n-C16:0, periplasm) (PGP160abcpp)
   ATP [cytosol] + H2O [cytosol] + Phosphatidylglycerophosphate (dihexadecanoyl, n-C16:0) [cytosol] → ADP [cytosol] + H+ [cytosol] + Phosphatidylglycerophosphate (dihexadecanoyl, n-C16:0) [periplasm] + Phosphate [cytosol]
   Genes: GPB_bin_000082_GPB_bin_000082_contig_000001_1745 or GPB_bin_000082_GPB_bin_000082_contig_000001_951

66. Phosphatidylglycerophosphate transport via ABC system (n-C16:1, periplasm) (PGP161abcpp)
   ATP [cytosol] + H2O [cytosol] + Phosphatidylglycerophosphate (dihexadec-9-enoyl, n-C16:1) [cytosol] → ADP [cytosol] + H+ [cytosol] + Phosphatidylglycerophosphate (dihexadec-9-enoyl, n-C16:1) [periplasm] + Phosphate [cytosol]
   Genes: GPB_bin_000082_GPB_bin_000082_contig_000001_1745 or GPB_bin_000082_GPB_bin_000082_contig_000001_951

67. Phosphatidylglycerophosphate transport via ABC system (n-C18:0, periplasm) (PGP180abcpp)
   ATP [cytosol] + H2O [cytosol] + Phosphatidylglycerophosphate (dioctadecanoyl, n-C18:0) [cytosol] → ADP [cytosol] + H+ [cytosol] + Phosphatidylglycerophosphate (dioctadecanoyl, n-C18:0) [periplasm] + Phosphate [cytosol]
   Genes: GPB_bin_000082_GPB_bin_000082_contig_000001_1745 or GPB_bin_000082_GPB_bin_000082_contig_000001_951

68. Phosphatidylglycerophosphate transport via ABC system (n-C18:1, periplasm) (PGP181abcpp)
   ATP [cytosol] + H2O [cytosol] + Phosphatidylglycerophosphate (dioctadec-11-enoyl, n-C18:1) [cytosol] → ADP [cytosol] + H+ [cytosol] + Phosphatidylglycerophosphate (dioctadec-11-enoyl, n-C18:1) [periplasm] + Phosphate [cytosol]
   Genes: GPB_bin_000082_GPB_bin_000082_contig_000001_1745 or GPB_bin_000082_GPB_bin_000082_contig_000001_951

69. Inorganic diphosphatase (one proton translocation) (periplasm) (PPA_1pp), EC 3.6.1.1
   H2O [cytosol] + Diphosphate [cytosol] → H+ [periplasm] + 2 Phosphate [cytosol]
   Genes: GPB_bin_000082_GPB_bin_000082_contig_000001_1823

70. Na+/Propionate symporter (periplasm) (PPAt4pp)
   Sodium [periplasm] + Propionate (n-C3:0) [periplasm] → Sodium [cytosol] + Propionate (n-C3:0) [cytosol]
   Genes: GPB_bin_000082_GPB_bin_000082_contig_000001_103

71. L-proline transport via ABC system (periplasm) (PROabcpp)
   ATP [cytosol] + H2O [cytosol] + L-Proline [periplasm] → ADP [cytosol] + H+ [cytosol] + Phosphate [cytosol] + L-Proline [cytosol]
   Genes: GPB_bin_000082_GPB_bin_000082_contig_000001_1879

72. Na+/Proline-L symporter (periplasm) (PROt4pp)
   Sodium [periplasm] + L-Proline [periplasm] → Sodium [cytosol] + L-Proline [cytosol]
   Genes: GPB_bin_000082_GPB_bin_000082_contig_000001_103

73. Putrescine transport via ABC system (periplasm) (PTRCabcpp), EC 3.6.3.31
   ATP [cytosol] + H2O [cytosol] + Putrescine [periplasm] → ADP [cytosol] + H+ [cytosol] + Phosphate [cytosol] + Putrescine [cytosol]
   Genes: GPB_bin_000082_GPB_bin_000082_contig_000001_1194

74. R 3 Hydroxy acid transport diffusion C100   periplasm (RHA100tpp)
   3 hydroxydecanoic acid [periplasm] ⇌ 3 hydroxydecanoic acid [cytosol]

75. R 3 Hydroxy acid transport diffusion C140   periplasm (RHA140tpp)
   3 Hydroxytetradecanoic acid [periplasm] ⇌ 3 Hydroxytetradecanoic acid [cytosol]

76. R 3 Hydroxy acid transport diffusion C160   periplasm (RHA160tpp)
   3 Hydroxyhexadecanoic acid [periplasm] ⇌ 3 Hydroxyhexadecanoic acid [cytosol]

77. R 3 Hydroxy acid transport diffusion C60   periplasm (RHA60tpp)
   3 hydroxyhexanoic acid [periplasm] ⇌ 3 hydroxyhexanoic acid [cytosol]

78. Salmochelin S4 transport via ABC system periplasm (SALCHS4abcpp)
   ATP [cytosol] + H2O [cytosol] + Salmochelin-S4 [cytosol] → ADP [cytosol] + H+ [cytosol] + Phosphate [cytosol] + Salmochelin-S4 [periplasm]
   Genes: GPB_bin_000082_GPB_bin_000082_contig_000001_1614 or GPB_bin_000082_GPB_bin_000082_contig_000001_1744

79. Sulfite transport via ABC system (periplasm) (SO3abcpp)
   ATP [cytosol] + H2O [cytosol] + Sulfite [periplasm] → ADP [cytosol] + H+ [cytosol] + Phosphate [cytosol] + Sulfite [cytosol]
   Genes: GPB_bin_000082_GPB_bin_000082_contig_000001_1194

80. Uracil transport in via proton symport (periplasm) (URAt2pp)
   H+ [periplasm] + Uracil [periplasm] → H+ [cytosol] + Uracil [cytosol]
   Genes: GPB_bin_000082_GPB_bin_000082_contig_000001_272

81. Xanthine reversible transport (periplasm) (XANtpp)
   Xanthine [periplasm] ⇌ Xanthine [cytosol]

82. Arsenate reversible transport via symport (periplasm) (ASO4rt2rpp)
   Arsenate [periplasm] + H+ [periplasm] → Arsenate [cytosol] + H+ [cytosol]
   Genes: GPB_bin_000082_GPB_bin_000082_contig_000001_1202

83. Arsenate transporter via sodium antiport (periplasm) (ASO4t4pp)
   Arsenate [cytosol] + Sodium [periplasm] → Arsenate [periplasm] + Sodium [cytosol]

84. Chromate transport via ABC system (periplasm) (CRO4abcpp)
   ATP [cytosol] + Chromate [periplasm] + H2O [cytosol] → ADP [cytosol] + Chromate [cytosol] + H+ [cytosol] + Phosphate [cytosol]
   Genes: GPB_bin_000082_GPB_bin_000082_contig_000001_1194

85. Chromate transport out via proton antiport (cytoplasm to periplasm) (CRO4t3pp)
   Chromate [cytosol] + H+ [periplasm] → Chromate [periplasm] + H+ [cytosol]
   Genes: GPB_bin_000082_GPB_bin_000082_contig_000001_2332

86. L-cysteine export via ABC system (cytoplasm to periplasm) (CYSabc2pp), EC 3.6.3.21
   ATP [cytosol] + L-Cysteine [cytosol] + H2O [cytosol] → ADP [cytosol] + L-Cysteine [periplasm] + H+ [cytosol] + Phosphate [cytosol]
   Genes: GPB_bin_000082_GPB_bin_000082_contig_000001_19 and GPB_bin_000082_GPB_bin_000082_contig_000001_548

87. L-cysteine uptake via ABC system (periplasm) (CYSabcpp), EC 3.6.3.21
   ATP [cytosol] + L-Cysteine [periplasm] + H2O [cytosol] → ADP [cytosol] + L-Cysteine [cytosol] + H+ [cytosol] + Phosphate [cytosol]
   Genes: GPB_bin_000082_GPB_bin_000082_contig_000001_1785 or (GPB_bin_000082_GPB_bin_000082_contig_000001_1785 and GPB_bin_000082_GPB_bin_000082_contig_000001_1787)

88. Glycine betaine transport via ABC system (periplasm) (GLYBabcpp)
   ATP [cytosol] + Glycine betaine [periplasm] + H2O [cytosol] → ADP [cytosol] + Glycine betaine [cytosol] + H+ [cytosol] + Phosphate [cytosol]
   Genes: GPB_bin_000082_GPB_bin_000082_contig_000001_117

89. Glycine betaine transport via proton antiport (periplasm) (GLYBt3pp)
   Glycine betaine [cytosol] + H+ [periplasm] → Glycine betaine [periplasm] + H+ [cytosol]

90. L-isoleucine transport via ABC system (periplasm) (ILEabcpp)
   ATP [cytosol] + H2O [cytosol] + L-Isoleucine [periplasm] → ADP [cytosol] + H+ [cytosol] + L-Isoleucine [cytosol] + Phosphate [cytosol]
   Genes: GPB_bin_000082_GPB_bin_000082_contig_000001_1879

91. L-isoleucine transport out via proton antiport (periplasm) (ILEt3pp)
   H+ [periplasm] + L-Isoleucine [cytosol] → H+ [cytosol] + L-Isoleucine [periplasm]

92. Spermidine transport via ABC system (periplasm) (SPMDabcpp), EC 3.6.3.31
   ATP [cytosol] + H2O [cytosol] + Spermidine [periplasm] → ADP [cytosol] + H+ [cytosol] + Phosphate [cytosol] + Spermidine [cytosol]
   Genes: GPB_bin_000082_GPB_bin_000082_contig_000001_1194

93. Spermidine transport out via proton antiport (periplasm) (SPMDt3pp)
   H+ [periplasm] + Spermidine [cytosol] → H+ [cytosol] + Spermidine [periplasm]

94. L-valine transport via ABC system (periplasm) (VALabcpp)
   ATP [cytosol] + H2O [cytosol] + L-Valine [periplasm] → ADP [cytosol] + H+ [cytosol] + Phosphate [cytosol] + L-Valine [cytosol]
   Genes: GPB_bin_000082_GPB_bin_000082_contig_000001_1879

95. L-valine transport out via proton antiport (periplasm) (VALt3pp)
   H+ [periplasm] + L-Valine [cytosol] → H+ [cytosol] + L-Valine [periplasm]